sma_target_model_sco (kaist-sbml/gem): Starch and sucrose metabolism
Organism: an organism or community that the file does not name
6 reactions and 10 genes.

- H2O <-> Starch + alpha-D-glucose in the cytoplasm. Dextrin 6-alpha-D-glucanohydrolase, encoded by SAP1_RS00950 or SAP1_RS33180 or SAP1_RS33525 or SAP1_RS10215.
- Protein + Sucrose <-> Protein + sucrose 6(F)-phosphate(2-) in the cytoplasm. protein-Npi-phospho-L-histidine:sugar phosphotransferase, encoded by SAP1_RS20335.
- Protein + Maltose <-> maltose 6'-phosphate(2-) + Protein in the cytoplasm. protein-N(pi)-phosphohistidine:maltose 6'-phosphotransferase, encoded by SAP1_RS20335.
- Trehalose + Protein <-> alpha,alpha'-Trehalose 6-phosphate + Protein in the cytoplasm. rxn11965, encoded by SAP1_RS20335.
- H2O <-> Cellulose + Cellobiose in the cytoplasm. 1,4-(1,3;1,4)-beta-D-glucan 4-glucanohydrolase, encoded by SAP1_RS35530 or SAP1_RS26985 or SAP1_RS09815 or SAP1_RS09810.
- H2O <-> D-Xylose + 1,4-beta-D-Xylan in the cytoplasm. D-xylose xylohydrolase, encoded by SAP1_RS07760.

Genes: SAP1_RS00950, SAP1_RS33180, SAP1_RS33525, SAP1_RS10215, SAP1_RS20335, SAP1_RS35530, SAP1_RS26985, SAP1_RS09815, SAP1_RS09810, SAP1_RS07760